# Fatty acid metabolism - Xylella fastidiosa 9a5c
KEGG pathway xfa01212
Organism: Xylella fastidiosa 9a5c (Prokaryotes > Bacteria > other Gammaproteobacteria > Xylella)
Genes are placed on KEGG's reference pathway by orthology. The organism may not use every step.
Class: Pathway map

Fatty acid biosynthesis, elongation (module M00083, complete in this genome)
(1) Acetyl-[acyl-carrier protein] + Malonyl-[acyl-carrier protein] => Acetoacetyl-[acp]. Acetyl-[acyl-carrier protein] + Malonyl-[acyl-carrier protein] <=> Acetoacetyl-[acp] + CO2 + Acyl-carrier protein (R04355, EC 2.3.1.179, 2.3.1.41). Catalysed by 3-oxoacyl-[acyl-carrier-protein] synthase I: XF_1639; 3-oxoacyl-[acyl-carrier-protein] synthase II: XF_0673.
(2) Acetoacetyl-[acp] => (3R)-3-Hydroxybutanoyl-[acyl-carrier protein]. (3R)-3-Hydroxybutanoyl-[acyl-carrier protein] + NADP+ <=> Acetoacetyl-[acp] + NADPH + H+ (R04533, EC 1.1.1.100). Catalysed by 3-oxoacyl-[acyl-carrier protein] reductase: XF_0173, XF_0671.
(3) (3R)-3-Hydroxybutanoyl-[acyl-carrier protein] => But-2-enoyl-[acyl-carrier protein]. (3R)-3-Hydroxybutanoyl-[acyl-carrier protein] <=> But-2-enoyl-[acyl-carrier protein] + H2O (R04428, EC 4.2.1.59). Catalysed by 3-hydroxyacyl-[acyl-carrier protein] dehydratase / trans-2-decenoyl-[acyl-carrier protein] isomerase: XF_0572; 3-hydroxyacyl-[acyl-carrier-protein] dehydratase: XF_1044.
(4) But-2-enoyl-[acyl-carrier protein] => Butyryl-[acp]. Butyryl-[acp] + NAD+ <=> But-2-enoyl-[acyl-carrier protein] + NADH + H+ (R04429, EC 1.3.1.9). Catalysed by enoyl-[acyl-carrier protein] reductase / trans-2-enoyl-CoA reductase (NAD+): XF_1835.
(5) Butyryl-[acp] + Malonyl-[acyl-carrier protein] => 3-Oxohexanoyl-[acp]. Butyryl-[acp] + Malonyl-[acyl-carrier protein] <=> 3-Oxohexanoyl-[acp] + CO2 + Acyl-carrier protein (R04952, EC 2.3.1.179, 2.3.1.41). Catalysed by 3-oxoacyl-[acyl-carrier-protein] synthase I: XF_1639; 3-oxoacyl-[acyl-carrier-protein] synthase II: XF_0673.
(6) 3-Oxohexanoyl-[acp] => (3R)-3-Hydroxyhexanoyl-[acyl-carrier protein]. (3R)-3-Hydroxyhexanoyl-[acyl-carrier protein] + NADP+ <=> 3-Oxohexanoyl-[acp] + NADPH + H+ (R04953, EC 1.1.1.100). Catalysed by 3-oxoacyl-[acyl-carrier protein] reductase: XF_0173, XF_0671.
(7) (3R)-3-Hydroxyhexanoyl-[acyl-carrier protein] => trans-Hex-2-enoyl-[acp]. (3R)-3-Hydroxyhexanoyl-[acyl-carrier protein] <=> trans-Hex-2-enoyl-[acp] + H2O (R04954, EC 4.2.1.59). Catalysed by 3-hydroxyacyl-[acyl-carrier protein] dehydratase / trans-2-decenoyl-[acyl-carrier protein] isomerase: XF_0572; 3-hydroxyacyl-[acyl-carrier-protein] dehydratase: XF_1044.
(8) trans-Hex-2-enoyl-[acp] => Hexanoyl-[acp]. Hexanoyl-[acp] + NAD+ <=> trans-Hex-2-enoyl-[acp] + NADH + H+ (R04955, EC 1.3.1.9). Catalysed by enoyl-[acyl-carrier protein] reductase / trans-2-enoyl-CoA reductase (NAD+): XF_1835.
(9) Hexanoyl-[acp] + Malonyl-[acyl-carrier protein] => 3-Oxooctanoyl-[acp]. Hexanoyl-[acp] + Malonyl-[acyl-carrier protein] <=> 3-Oxooctanoyl-[acp] + CO2 + Acyl-carrier protein (R04957, EC 2.3.1.179, 2.3.1.41). Catalysed by 3-oxoacyl-[acyl-carrier-protein] synthase I: XF_1639; 3-oxoacyl-[acyl-carrier-protein] synthase II: XF_0673.
(10) 3-Oxooctanoyl-[acp] => (3R)-3-Hydroxyoctanoyl-[acyl-carrier protein]. (3R)-3-Hydroxyoctanoyl-[acyl-carrier protein] + NADP+ <=> 3-Oxooctanoyl-[acp] + NADPH + H+ (R04536, EC 1.1.1.100). Catalysed by 3-oxoacyl-[acyl-carrier protein] reductase: XF_0173, XF_0671.
(11) (3R)-3-Hydroxyoctanoyl-[acyl-carrier protein] => trans-Oct-2-enoyl-[acp]. (3R)-3-Hydroxyoctanoyl-[acyl-carrier protein] <=> trans-Oct-2-enoyl-[acp] + H2O (R04537, EC 4.2.1.59). Catalysed by 3-hydroxyacyl-[acyl-carrier protein] dehydratase / trans-2-decenoyl-[acyl-carrier protein] isomerase: XF_0572; 3-hydroxyacyl-[acyl-carrier-protein] dehydratase: XF_1044.
(12) trans-Oct-2-enoyl-[acp] => Octanoyl-[acp]. Octanoyl-[acp] + NAD+ <=> trans-Oct-2-enoyl-[acp] + NADH + H+ (R04958, EC 1.3.1.9). Catalysed by enoyl-[acyl-carrier protein] reductase / trans-2-enoyl-CoA reductase (NAD+): XF_1835.
(13) Octanoyl-[acp] + Malonyl-[acyl-carrier protein] => 3-Oxodecanoyl-[acp]. Octanoyl-[acp] + Malonyl-[acyl-carrier protein] <=> 3-Oxodecanoyl-[acp] + CO2 + Acyl-carrier protein (R04960, EC 2.3.1.179, 2.3.1.41). Catalysed by 3-oxoacyl-[acyl-carrier-protein] synthase I: XF_1639; 3-oxoacyl-[acyl-carrier-protein] synthase II: XF_0673.
(14) 3-Oxodecanoyl-[acp] => (3R)-3-Hydroxydecanoyl-[acyl-carrier protein]. (3R)-3-Hydroxydecanoyl-[acyl-carrier protein] + NADP+ <=> 3-Oxodecanoyl-[acp] + NADPH (R04534, EC 1.1.1.100). Catalysed by 3-oxoacyl-[acyl-carrier protein] reductase: XF_0173, XF_0671.
(15) (3R)-3-Hydroxydecanoyl-[acyl-carrier protein] => trans-Dec-2-enoyl-[acp]. (3R)-3-Hydroxydecanoyl-[acyl-carrier protein] <=> trans-Dec-2-enoyl-[acp] + H2O (R04535, EC 4.2.1.59). Catalysed by 3-hydroxyacyl-[acyl-carrier protein] dehydratase / trans-2-decenoyl-[acyl-carrier protein] isomerase: XF_0572; 3-hydroxyacyl-[acyl-carrier-protein] dehydratase: XF_1044.
(16) trans-Dec-2-enoyl-[acp] => Decanoyl-[acp]. Decanoyl-[acp] + NAD+ <=> trans-Dec-2-enoyl-[acp] + NADH + H+ (R04961, EC 1.3.1.9). Catalysed by enoyl-[acyl-carrier protein] reductase / trans-2-enoyl-CoA reductase (NAD+): XF_1835.
(17) Decanoyl-[acp] + Malonyl-[acyl-carrier protein] => 3-Oxododecanoyl-[acp]. Decanoyl-[acp] + Malonyl-[acyl-carrier protein] <=> 3-Oxododecanoyl-[acp] + CO2 + Acyl-carrier protein (R04963, EC 2.3.1.179, 2.3.1.41). Catalysed by 3-oxoacyl-[acyl-carrier-protein] synthase I: XF_1639; 3-oxoacyl-[acyl-carrier-protein] synthase II: XF_0673.
(18) 3-Oxododecanoyl-[acp] => (3R)-3-Hydroxydodecanoyl-[acyl-carrier protein]. (3R)-3-Hydroxydodecanoyl-[acyl-carrier protein] + NADP+ <=> 3-Oxododecanoyl-[acp] + NADPH + H+ (R04964, EC 1.1.1.100). Catalysed by 3-oxoacyl-[acyl-carrier protein] reductase: XF_0173, XF_0671.
(19) (3R)-3-Hydroxydodecanoyl-[acyl-carrier protein] => trans-Dodec-2-enoyl-[acp]. (3R)-3-Hydroxydodecanoyl-[acyl-carrier protein] <=> trans-Dodec-2-enoyl-[acp] + H2O (R04965, EC 4.2.1.59). Catalysed by 3-hydroxyacyl-[acyl-carrier protein] dehydratase / trans-2-decenoyl-[acyl-carrier protein] isomerase: XF_0572; 3-hydroxyacyl-[acyl-carrier-protein] dehydratase: XF_1044.
(20) trans-Dodec-2-enoyl-[acp] => Dodecanoyl-[acyl-carrier protein]. Dodecanoyl-[acyl-carrier protein] + NAD+ <=> trans-Dodec-2-enoyl-[acp] + NADH + H+ (R04724, EC 1.3.1.9). Catalysed by enoyl-[acyl-carrier protein] reductase / trans-2-enoyl-CoA reductase (NAD+): XF_1835.
(21) Dodecanoyl-[acyl-carrier protein] + Malonyl-[acyl-carrier protein] => 3-Oxotetradecanoyl-[acp]. Dodecanoyl-[acyl-carrier protein] + Malonyl-[acyl-carrier protein] <=> 3-Oxotetradecanoyl-[acp] + CO2 + Acyl-carrier protein (R04726, EC 2.3.1.179, 2.3.1.41). Catalysed by 3-oxoacyl-[acyl-carrier-protein] synthase I: XF_1639; 3-oxoacyl-[acyl-carrier-protein] synthase II: XF_0673.
(22) 3-Oxotetradecanoyl-[acp] => (3R)-3-Hydroxytetradecanoyl-[acyl-carrier protein]. (3R)-3-Hydroxytetradecanoyl-[acyl-carrier protein] + NADP+ <=> 3-Oxotetradecanoyl-[acp] + NADPH + H+ (R04566, EC 1.1.1.100). Catalysed by 3-oxoacyl-[acyl-carrier protein] reductase: XF_0173, XF_0671.
(23) (3R)-3-Hydroxytetradecanoyl-[acyl-carrier protein] => trans-Tetradec-2-enoyl-[acp]. (3R)-3-Hydroxytetradecanoyl-[acyl-carrier protein] <=> trans-Tetradec-2-enoyl-[acp] + H2O (R04568, EC 4.2.1.59). Catalysed by 3-hydroxyacyl-[acyl-carrier protein] dehydratase / trans-2-decenoyl-[acyl-carrier protein] isomerase: XF_0572; 3-hydroxyacyl-[acyl-carrier-protein] dehydratase: XF_1044.
(24) trans-Tetradec-2-enoyl-[acp] => Tetradecanoyl-[acp]. Tetradecanoyl-[acp] + NAD+ <=> trans-Tetradec-2-enoyl-[acp] + NADH + H+ (R04966, EC 1.3.1.9). Catalysed by enoyl-[acyl-carrier protein] reductase / trans-2-enoyl-CoA reductase (NAD+): XF_1835.
(25) Tetradecanoyl-[acp] + Malonyl-[acyl-carrier protein] => 3-Oxohexadecanoyl-[acp]. Tetradecanoyl-[acp] + Malonyl-[acyl-carrier protein] <=> 3-Oxohexadecanoyl-[acp] + CO2 + Acyl-carrier protein (R04968, EC 2.3.1.179, 2.3.1.41). Catalysed by 3-oxoacyl-[acyl-carrier-protein] synthase I: XF_1639; 3-oxoacyl-[acyl-carrier-protein] synthase II: XF_0673.
(26) 3-Oxohexadecanoyl-[acp] => (3R)-3-Hydroxypalmitoyl-[acyl-carrier protein]. (3R)-3-Hydroxypalmitoyl-[acyl-carrier protein] + NADP+ <=> 3-Oxohexadecanoyl-[acp] + NADPH + H+ (R04543, EC 1.1.1.100). Catalysed by 3-oxoacyl-[acyl-carrier protein] reductase: XF_0173, XF_0671.
(27) (3R)-3-Hydroxypalmitoyl-[acyl-carrier protein] => trans-Hexadec-2-enoyl-[acp]. (3R)-3-Hydroxypalmitoyl-[acyl-carrier protein] <=> trans-Hexadec-2-enoyl-[acp] + H2O (R04544, EC 4.2.1.59). Catalysed by 3-hydroxyacyl-[acyl-carrier protein] dehydratase / trans-2-decenoyl-[acyl-carrier protein] isomerase: XF_0572; 3-hydroxyacyl-[acyl-carrier-protein] dehydratase: XF_1044.
(28) trans-Hexadec-2-enoyl-[acp] => Hexadecanoyl-[acp]. Hexadecanoyl-[acp] + NAD+ <=> trans-Hexadec-2-enoyl-[acp] + NADH + H+ (R04969, EC 1.3.1.9). Catalysed by enoyl-[acyl-carrier protein] reductase / trans-2-enoyl-CoA reductase (NAD+): XF_1835.

Fatty acid biosynthesis, initiation (module M00082, complete in this genome)
(1) Acetyl-CoA => Malonyl-CoA. ATP + Acetyl-CoA + HCO3- <=> ADP + Orthophosphate + Malonyl-CoA (R00742, EC 6.4.1.2). Catalysed by acetyl-CoA carboxylase, biotin carboxylase subunit: XF_0049; acetyl-CoA carboxylase carboxyl transferase subunit alpha: XF_0203; acetyl-CoA carboxylase carboxyl transferase subunit beta: XF_1467; acetyl-CoA carboxylase biotin carboxyl carrier protein: XF_0048.
(2) Malonyl-CoA => Malonyl-[acyl-carrier protein]. Malonyl-CoA + Acyl-carrier protein <=> CoA + Malonyl-[acyl-carrier protein] (R01626, EC 2.3.1.39). Catalysed by [acyl-carrier-protein] S-malonyltransferase: XF_0670.
(3) From the substrate of step 1: Acetyl-CoA => Acetyl-[acyl-carrier protein]. Reaction R01624. No gene is listed for this step.
(4) Acetyl-[acyl-carrier protein] + Malonyl-[acyl-carrier protein] => Acetoacetyl-[acp]. Reaction R04355 (XF_1639, XF_0673), as in step 1 of module M00083.
- Alternative to steps 3-4: Acetyl-CoA + Malonyl-[acyl-carrier protein] => Acetoacetyl-[acp]. Acetyl-CoA + Malonyl-[acyl-carrier protein] <=> Acetoacetyl-[acp] + CoA + CO2 (R10707, EC 2.3.1.180). Catalysed by 3-oxoacyl-[acyl-carrier-protein] synthase III: XF_1817.

Further reactions
- Hexadecanoic acid => Palmitoyl-CoA. ATP + Hexadecanoic acid + CoA <=> AMP + Palmitoyl-CoA + Diphosphate (R01280, EC 6.2.1.3). Catalysed by long-chain-fatty-acid---CoA ligase: XF_0287.
- Hexadecanoyl-[acp] => 3-Oxostearoyl-[acp]. Hexadecanoyl-[acp] + Malonyl-[acyl-carrier protein] <=> 3-Oxostearoyl-[acp] + Acyl-carrier protein + CO2 (R07762, EC 2.3.1.179, 2.3.1.41). Catalysed by 3-oxoacyl-[acyl-carrier-protein] synthase I: XF_1639; 3-oxoacyl-[acyl-carrier-protein] synthase II: XF_0673.
- 3-Oxostearoyl-[acp] => (3R)-3-Hydroxyoctadecanoyl-[acyl-carrier protein]. 3-Oxostearoyl-[acp] + NADPH + H+ <=> (3R)-3-Hydroxyoctadecanoyl-[acyl-carrier protein] + NADP+ (R07763, EC 1.1.1.100). Catalysed by 3-oxoacyl-[acyl-carrier protein] reductase: XF_0173, XF_0671.
- (3R)-3-Hydroxyoctadecanoyl-[acyl-carrier protein] => (2E)-Octadecenoyl-[acp]. (3R)-3-Hydroxyoctadecanoyl-[acyl-carrier protein] <=> (2E)-Octadecenoyl-[acp] + H2O (R07764, EC 2.3.1.-, 4.2.1.-). Catalysed by 3-hydroxyacyl-[acyl-carrier-protein] dehydratase: XF_1044.

Modules complete in this genome
- beta-Oxidation, acyl-CoA synthesis (M00086)
- Fatty acid biosynthesis, initiation (M00082)
- Fatty acid biosynthesis, elongation (M00083)
